Phosphatidylinositol phosphate metabolism in Homo sapiens
Subsystem of Generic genome-scale metabolic model of Homo sapiens (jyryu3161/troppo), a genome-scale metabolic model of Homo sapiens. It holds 6 reactions and 8 genes.

1. Phosphatidylinositol-3,4-Bisphosphate 4-Phosphatase, EC 3.1.3.66
   H2O + phosphatidylinositol-4,5-bisphosphate <-> 1-phosphatidyl-1D-myo-inositol-5-phosphate + Pi  (nucleus)
   Evidence: PMID 11756679, 7556092, 7567999, 9295334, 9356448

2. Phospholipase D, EC 3.1.4.4
   H2O + PI pool -> H+ + inositol + phosphatidate-LD-PI pool  (cytosol)
   Genes: PLD2
   Evidence: PMID 3135804

3. Phosphatidylinositol-3,4-Bisphosphate 4-Phosphatase, EC 3.1.3.66
   H2O + phosphatidylinositol-4,5-bisphosphate <-> Pi + 1-phosphatidyl-1D-myo-inositol-5-phosphate  (mitochondria)
   Genes: OXSM
   Evidence: PMID 11756679, 7556092, 7567999, 9295334, 9356448

4. 1-Phosphatidylinositol 4-Kinase, EC 2.7.1.67
   ATP + 1-phosphatidyl-1D-myo-inositol-5-phosphate -> ADP + H+ + phosphatidylinositol-4,5-bisphosphate  (mitochondria)
   Genes: PI4KB or PI4KA
   Evidence: PMID 10358929, 11493657, 7961848, 9211928

5. 1-Phosphatidylinositol-4-Phosphate 5-Kinase, EC 2.7.1.68
   ATP + phosphatidylinositol-3,5-bisphosphate -> ADP + H+ + phosphatidylinositol-3,4,5-trisphosphate  (endoplasmic reticulum)
   Genes: PIP4K2A or PIP4K2C or PIP4K2B
   Evidence: PMID 10231032, 10358929, 11493657, 9211928

6. Phosphatidylinositol-3,4,5-Trisphosphate 3-Phosphatase, EC 3.1.3.67
   H2O + phosphatidylinositol-3,4,5-trisphosphate <-> phosphatidylinositol-3,5-bisphosphate + Pi  (endoplasmic reticulum)
   Genes: TPTE2
   Evidence: PMID 7556092